Amino sugar and nucleotide sugar metabolism in Vibrio vulnificus (strain YJ016)
Subsystem of Path2Models BMID000000141316, a genome-scale metabolic model of Vibrio vulnificus (strain YJ016). It holds 45 reactions and 88 genes.
The model assigns no subsystems; reactions are grouped by the KEGG pathway of their KEGG reaction, so a group may be only a fragment of its pathway. Arrows are two-way because the pipeline did not curate directions.

reaction | equation | compartment | EC | gene rule | PMID
GDP-L-fucose:NADP+ 4-oxidoreductase (3,5-epimerizing) | H(+) + GDP-4-dehydro-6-deoxy-alpha-D-mannose(2-) + NADPH ⇌ GDP-beta-L-fucose(2-) + NADP(+) | intracellular | 1.1.1.271 | VV0350 | -
UDP-N-acetylmuramate:NADP+ oxidoreductase | H(+) + UDP-N-acetyl-3-O-(1-carboxylatovinyl)-alpha-D-glucosamine + NADPH ⇌ NADP(+) + UDP-N-acetyl-alpha-D-muramate | intracellular | 1.1.1.158 | VV3170 or MetaCyc_GJ9W_3283_MONOMER | -
UDP-N-acetylmuramate:NADP+ oxidoreductase | H(+) + NADH(2-) + UDP-N-acetyl-3-O-(1-carboxylatovinyl)-alpha-D-glucosamine ⇌ UDP-N-acetyl-alpha-D-muramate + NAD(+) | intracellular | 1.1.1.158 | VV3170 | -
UDP-glucose:NAD+ 6-oxidoreductase | H2O + UDP-D-glucose(2-) + 2 NAD(+) ⇌ 3 H(+) + 2 NADH(2-) + UDP-alpha-D-glucuronate(3-) | intracellular | 1.1.1.22 | VV0365 or MetaCyc_GJ9W_383_MONOMER | -
UDP-N-acetyl-D-mannosamine:NAD+ 1-oxidoreductase | H2O + 2 NAD(+) + UDP-N-acetyl-alpha-D-mannosamine ⇌ 3 H(+) + 2 NADH(2-) + UDP-N-acetyl-alpha-D-mannosaminouronate | intracellular | 1.1.1.336 | VV0342 | -
GDP-mannose 4,6-hydro-lyase (GDP-4-dehydro-6-deoxy-D-mannose-forming) | H2O + GDP-4-dehydro-6-deoxy-alpha-D-mannose(2-) ⇌ GDP-alpha-D-mannose | intracellular | 4.2.1.47 | VV0349 or MetaCyc_GJ9W_367_MONOMER | -
GTP:alpha-D-mannose-1-phosphate guanylyltransferase | H(+) + GTP + alpha-D-mannose 1-phosphate(2-) ⇌ diphosphate(3-) + GDP-alpha-D-mannose | intracellular | 2.7.7.13 | VV0352 or MetaCyc_GJ9W_370_MONOMER | -
GDP:D-mannose-1-phosphate guanylyltransferase | H(+) + GDP-alpha-D-mannose + phosphate ⇌ H(+) + GDP(2-) + alpha-D-mannose 1-phosphate(2-) | intracellular | 2.7.7.22 | VV0352 or MetaCyc_GJ9W_370_MONOMER | -
D-mannose 6-phosphate 1,6-phosphomutase | alpha-D-mannose 1-phosphate(2-) ⇌ D-mannopyranose 6-phosphate(2-) | intracellular | 5.4.2.8 | VV0353 or VVA1117 or MetaCyc_GJ9W_4514_MONOMER or MetaCyc_GJ9W_371_MONOMER or MetaCyc_GJ9W_2804_MONOMER | -
D-mannose-6-phosphate aldose-ketose-isomerase | beta-D-fructofuranose 6-phosphate(2-) ⇌ D-mannopyranose 6-phosphate(2-) | intracellular | 5.3.1.8 | VVA0187 or VVA1064 or VVA1390 or MetaCyc_GJ9W_3574_MONOMER or MetaCyc_GJ9W_4460_MONOMER or MetaCyc_GJ9W_4790_MONOMER | -
UTP:alpha-D-glucose-1-phosphate uridylyltransferase | H(+) + diphosphate(3-) + UDP-D-glucose(2-) ⇌ H(+) + UTP (3-) + alpha-D-glucose 1-phosphate(2-) | intracellular | 2.7.7.9 | VV0366 or VV2955 or MetaCyc_GJ9W_384_MONOMER or MetaCyc_GJ9W_3047_MONOMER | -
alpha-D-Glucose 1-phosphate 1,6-phosphomutase | alpha-D-glucose 6-phosphate(2-) ⇌ alpha-D-glucose 1-phosphate(2-) | intracellular | 5.4.2.10, 5.4.2.2, 5.4.2.5, 5.4.2.6, 5.4.2.8 | VV1020 or MetaCyc_GJ9W_1066_MONOMER | -
UDP-glucose:alpha-D-galactose-1-phosphate uridylyltransferase | alpha-D-galactose 1-phosphate(2-) + UDP-D-glucose(2-) ⇌ alpha-D-glucose 1-phosphate(2-) + UDP-alpha-D-galactose | intracellular | 2.7.7.12 | VV2638 or VVA1617 or MetaCyc_GJ9W_5017_MONOMER or MetaCyc_GJ9W_2697_MONOMER | -
ATP:alpha-D-glucose-1-phosphate adenylyltransferase | H(+) + ATP + alpha-D-glucose 1-phosphate(2-) ⇌ diphosphate(3-) + ADP-D-glucose | intracellular | 2.7.7.27 | VV2313 or VVA0721 or MetaCyc_GJ9W_4117_MONOMER or MetaCyc_GJ9W_2371_MONOMER | -
UTP:N-acetyl-alpha-D-glucosamine-1-phosphate uridylyltransferase | H(+) + diphosphate(3-) + UDP-N-acetyl-alpha-D-glucosamine(2-) ⇌ H(+) + UTP (3-) + N-acetyl-alpha-D-glucosamine 1-phosphate(2-) | intracellular | 2.7.7.23 | VV3249 or MetaCyc_GJ9W_3374_MONOMER | -
Acetyl-CoA:D-glucosamine-1-phosphate N-acetyltransferase | H(+) + CoA + N-acetyl-alpha-D-glucosamine 1-phosphate(2-) ⇌ acetyl-CoA(4-) + alpha-D-glucosamine 1-phosphate(1-) | intracellular | 2.3.1.157 | VV3249 or MetaCyc_GJ9W_3374_MONOMER | -
acetyl-CoA:D-glucosamine-6-phosphate N-acetyltransferase | H(+) + CoA + N-acetyl-D-glucosamine 6-phosphate ⇌ acetyl-CoA(4-) + 2-ammonio-2-deoxy-D-glucopyranose 6-phosphate(1-) | intracellular | 2.3.1.4 | VV1011 or VVA1206 | -
L-glutamine:D-fructose-6-phosphate isomerase (deaminating) | L-glutamine zwitterion + beta-D-fructofuranose 6-phosphate(2-) ⇌ 2-ammonio-2-deoxy-D-glucopyranose 6-phosphate(1-) + L-glutamate | intracellular | 2.6.1.16 | VV0502 or VV1691 or VVA0028 or MetaCyc_GJ9W_520_MONOMER | -
D-glucosamine-6-phosphate aminohydrolase (ketol isomerizing) | H2O + 2-ammonio-2-deoxy-D-glucopyranose 6-phosphate(1-) ⇌ NH4(+) + beta-D-fructofuranose 6-phosphate(2-) | intracellular | 3.5.99.6 | VVA0028 or VV1691 or VV0502 or MetaCyc_GJ9W_3415_MONOMER | -
alpha-D-Glucose 6-phosphate ketol-isomerase | beta-D-fructofuranose 6-phosphate(2-) ⇌ alpha-D-glucose 6-phosphate(2-) | intracellular | 5.3.1.9 | VV2975 or MetaCyc_GJ9W_3073_MONOMER | -
Protein-N(pai)-phosphohistidine:sugar N(pai)-phosphotransferase | 2 H(+) + alpha-D-glucose 6-phosphate(2-) + Protein histidine ⇌ D-glucopyranose + Protein N(pi)-phospho-L-histidine | intracellular | 2.7.1.69 | VV0976 or VV1283 | -
Protein-N(pai)-phosphohistidine:sugar N(pai)-phosphotransferase | 2 H(+) + N-acetyl-beta-muramate 6-phosphate + Protein histidine ⇌ N-acetylmuramate + Protein N(pi)-phospho-L-histidine | intracellular | 2.7.1.69 | VV0976 or VVA1668 | -
Protein-N(pai)-phosphohistidine:sugar N(pai)-phosphotransferase | 2 H(+) + N-acetyl-D-glucosamine 6-phosphate + Protein histidine ⇌ N-acetyl-D-glucosamine + Protein N(pi)-phospho-L-histidine | intracellular | 2.7.1.69 | VV1012 | -
D-Mannitol:NAD+ 2-oxidoreductase | H(+) + N-acetyl-D-glucosamine 6-phosphate + ADP ⇌ N-acetyl-D-glucosamine + ATP | intracellular | 2.7.1.59 | VV1719 | -
chitobiose N-acetylglucosaminohydrolase | N,N'-diacetylchitobiose + H2O ⇌ 2 N-acetyl-D-glucosamine | intracellular | 3.2.1.52 | VV0700 or VV0942 or VV2741 or VVA1141 or MetaCyc_GJ9W_720_MONOMER | -
D-Mannitol:NAD+ 2-oxidoreductase | H2O + chitin ⇌ N-acetyl-D-glucosamine + chitin | intracellular | 3.2.1.14 | VV2578 or VVA0044 or VVA0045 or VVA0720 | -
[1,4-(N-Acetyl-beta-D-glucosaminyl)]n glycanohydrolase | H2O + chitin ⇌ N-acetyl-D-glucosaminide + chitin | intracellular | 3.2.1.14 | VV2578 or VVA0044 or VVA0045 or VVA0720 | -
N-Acetyl-D-glucosamine-6-phosphate amidohydrolase | H2O + N-acetyl-D-glucosamine 6-phosphate ⇌ acetate + 2-ammonio-2-deoxy-D-glucopyranose 6-phosphate(1-) | intracellular | 3.5.1.25 | VV1011 or VVA1206 or MetaCyc_GJ9W_4603_MONOMER or MetaCyc_GJ9W_4910_MONOMER or MetaCyc_GJ9W_1057_MONOMER | -
D-Glucosamine 1-phosphate 1,6-phosphomutase | alpha-D-glucosamine 1-phosphate(1-) ⇌ 2-ammonio-2-deoxy-D-glucopyranose 6-phosphate(1-) | intracellular | 5.4.2.10, 5.4.2.2 | VV2713 or MetaCyc_GJ9W_2774_MONOMER | -
ATP:D-glucosamine 6-phosphotransferase | H(+) + 2-ammonio-2-deoxy-D-glucopyranose 6-phosphate(1-) + ADP ⇌ ATP + 2-ammonio-2-deoxy-D-glucopyranose | intracellular | 2.7.1.1, 2.7.1.59, 2.7.1.8 | MetaCyc_GJ9W_2801_MONOMER | -
N-Acetyl-D-glucosamine 1-phosphate 1,6-phosphomutase | N-acetyl-D-glucosamine 6-phosphate ⇌ N-acetyl-alpha-D-glucosamine 1-phosphate(2-) | intracellular | 5.4.2.3 | - | -
UTP:alpha-D-galactose-1-phosphate uridylyltransferase | H(+) + diphosphate(3-) + UDP-alpha-D-galactose ⇌ H(+) + UTP (3-) + alpha-D-galactose 1-phosphate(2-) | intracellular | 2.7.7.10 | VV2638 or VVA1617 or MetaCyc_GJ9W_384_MONOMER or MetaCyc_GJ9W_3047_MONOMER | -
ATP:D-galactose 1-phosphotransferase | H(+) + alpha-D-galactose 1-phosphate(2-) + ADP ⇌ ATP + D-galactopyranose | intracellular | 2.7.1.6 | VV2637 | -
CTP:N-acetylneuraminate cytidylyltransferase | H(+) + diphosphate(3-) + CMP-N-acetyl-beta-neuraminate ⇌ N-acetylneuraminate + CTP(3-) | intracellular | 2.7.7.43 | VV0316 | -
phosphoenolpyruvate:N-acetyl-D-mannosamine C-(1-carboxyvinyl)transferase (phosphate-hydrolysing, 2-carboxy-2-oxoethyl-forming) | H2O + N-acetyl-alpha-D-mannosamine + phosphoenolpyruvate ⇌ N-acetylneuraminate + phosphate | intracellular | 2.5.1.56, 4.1.3.19 | VV0312 | -
D-Mannitol:NAD+ 2-oxidoreductase | pyruvate + N-acetyl-alpha-D-mannosamine ⇌ N-acetylneuraminate | intracellular | 4.1.3.3 | VVA1199 | -
CTP:N-glycoloylneuraminate cytidylyltransferase | H(+) + diphosphate(3-) + CMP-N-glycoloyl-beta-neuraminate(2-) ⇌ N-glycoloylneuraminate + CTP(3-) | intracellular | 2.7.7.43 | VV0316 | -
UDP-glucose 4-epimerase | UDP-D-glucose(2-) ⇌ UDP-alpha-D-galactose | intracellular | 5.1.3.2 | VV2639 or VV3026 or VVA1618 or MetaCyc_GJ9W_5018_MONOMER or MetaCyc_GJ9W_2698_MONOMER or MetaCyc_GJ9W_3124_MONOMER | -
UDP-N-acetyl-D-glucosamine 2-epimerase | H2O + UDP-N-acetyl-alpha-D-glucosamine(2-) ⇌ H(+) + UDP + N-acetyl-alpha-D-mannosamine | intracellular | 3.2.1.-, 3.2.1.183, 5.1.3.14 | VV0341 or MetaCyc_GJ9W_329_MONOMER or MetaCyc_GJ9W_359_MONOMER | -
ATP:N-acyl-D-mannosamine 6-phosphotransferase | H(+) + N-acetyl-D-mannosamine-6-phosphate + ADP ⇌ ATP + N-acetyl-alpha-D-mannosamine | intracellular | 2.7.1.59, 2.7.1.60 | VVA1205 or MetaCyc_GJ9W_4602_MONOMER | -
UDP-N-acetyl-D-glucosamine 2-epimerase | UDP-N-acetyl-alpha-D-glucosamine(2-) ⇌ UDP-N-acetyl-alpha-D-mannosamine | intracellular | 5.1.3.14 | VV0341 or MetaCyc_GJ9W_329_MONOMER or MetaCyc_GJ9W_359_MONOMER | -
Phosphoenolpyruvate:UDP-N-acetyl-D-glucosamine 1-carboxyvinyl-transferase | UDP-N-acetyl-alpha-D-glucosamine(2-) + phosphoenolpyruvate ⇌ UDP-N-acetyl-3-O-(1-carboxylatovinyl)-alpha-D-glucosamine + phosphate | intracellular | 2.5.1.7 | VV0461 or MetaCyc_GJ9W_479_MONOMER | -
N-Acetyl-D-glucosamine 6-phosphate 2-epimerase | N-acetyl-D-glucosamine 6-phosphate ⇌ N-acetyl-D-mannosamine-6-phosphate | intracellular | 5.1.3.9 | VVA1204 or MetaCyc_GJ9W_4601_MONOMER | -
phosphoenolpyruvate:N-acetyl-D-mannosamine-6-phosphate C-(1-carboxyvinyl)transferase (phosphate-hydrolysing, 2-carboxy-2-oxoethyl-forming) | N-acetyl-D-mannosamine-6-phosphate + H2O + phosphoenolpyruvate ⇌ N-acetylneuraminate-9-phosphate + phosphate | intracellular | 2.5.1.56, 2.5.1.57 | VV0312 or MetaCyc_GJ9W_330_MONOMER | -
N-acetylmuramate 6-phosphate hydro-lyase (N-acetyl-D-glucosamine 6-phosphate forming) | (R)-lactate + N-acetyl-D-glucosamine 6-phosphate ⇌ N-acetyl-beta-muramate 6-phosphate + H2O | intracellular | 4.2.1.126 | VVA1667 or MetaCyc_GJ9W_5067_MONOMER | -

Genes: VV0976, VV1283, VV2975, MetaCyc_GJ9W_3073_MONOMER, VV1020, MetaCyc_GJ9W_1066_MONOMER, VV0366, VV2955, MetaCyc_GJ9W_384_MONOMER, MetaCyc_GJ9W_3047_MONOMER, VV0365, MetaCyc_GJ9W_383_MONOMER, VVA0187, VVA1064, VVA1390, MetaCyc_GJ9W_3574_MONOMER, MetaCyc_GJ9W_4460_MONOMER, MetaCyc_GJ9W_4790_MONOMER, VV0353, VVA1117, MetaCyc_GJ9W_4514_MONOMER, MetaCyc_GJ9W_371_MONOMER, MetaCyc_GJ9W_2804_MONOMER, VV0350, VV0349, MetaCyc_GJ9W_367_MONOMER, VV0352, MetaCyc_GJ9W_370_MONOMER, VV2639, VV3026, VVA1618, MetaCyc_GJ9W_5018_MONOMER, MetaCyc_GJ9W_2698_MONOMER, MetaCyc_GJ9W_3124_MONOMER, VV2638, VVA1617, MetaCyc_GJ9W_5017_MONOMER, MetaCyc_GJ9W_2697_MONOMER, VV2637, VV0502, VV1691, VVA0028, MetaCyc_GJ9W_520_MONOMER, VV2313, VVA0721, MetaCyc_GJ9W_4117_MONOMER, MetaCyc_GJ9W_2371_MONOMER, VV1719, VV3249, MetaCyc_GJ9W_3374_MONOMER, VV0341, MetaCyc_GJ9W_329_MONOMER, MetaCyc_GJ9W_359_MONOMER, VVA1205, MetaCyc_GJ9W_4602_MONOMER, VV0316, MetaCyc_GJ9W_3415_MONOMER, VV1011, VVA1206, MetaCyc_GJ9W_4603_MONOMER, MetaCyc_GJ9W_4910_MONOMER, MetaCyc_GJ9W_1057_MONOMER, VV2713, MetaCyc_GJ9W_2774_MONOMER, VV0342, VV0461, MetaCyc_GJ9W_479_MONOMER, VV3170, MetaCyc_GJ9W_3283_MONOMER, VV0312, VVA1204, MetaCyc_GJ9W_4601_MONOMER, VVA1668, VVA1667, MetaCyc_GJ9W_5067_MONOMER, VV0700, VV0942, VV2741, VVA1141, MetaCyc_GJ9W_720_MONOMER, VV2578, VVA0044, VVA0045, VVA0720, VVA1199, VV1012, MetaCyc_GJ9W_330_MONOMER, MetaCyc_GJ9W_2801_MONOMER